One subsystem of 1318743.3 (emmamglass/ProbioticsAndWomensHealth), a genome-scale metabolic model of Bartonella ancashensis: 3 reactions and 2 genes.
The model file names no subsystems; reactions are grouped by the subsystem or pathway that their identifiers have in BiGG, VMH, KEGG or MetaCyc, so a group may be only a fragment of its pathway.
The model names genes by KEGG entries, such as bpa:BPP3612. These are probably homologs, not this organism's own genes.

1. Acyl-Coa Oxidase, EC 1.3.3.6
   Myristoyl-CoA + O2 -> H2O2 + (2E)-Tetradecenoyl-CoA  (cytosol)
   Genes: bpa:BPP3612

2. Acyl-Coa Oxidase, EC 1.3.3.6
   Palmitoyl-CoA + O2 -> H2O2 + (2E)-Hexadecenoyl-CoA  (cytosol)
   Genes: bpa:BPP3612

3. Acyl-Coa Oxidase, EC 1.3.3.6
   Hexanoyl-CoA + O2 -> H2O2 + (2E)-Hexenoyl-CoA  (cytosol)
   Genes: bpa:BPP3612 or ctc:CTC_01387

Subsystem: fatty acid beta-oxidation II (peroxisome)